One subsystem of blankName (saracardoso/Metabolic_Models), a genome-scale metabolic model of Homo sapiens: 4034 reactions and 586 genes (part 19 of 21).

reaction | equation | compartment | EC | gene rule | PMID
Cytidine Transport in via Proton Symport, Reversible | cytidine [extracellular] + H+ [extracellular] -> cytidine [cytosol] + H+ [cytosol] | several | - | SLC28A3 | - Closed in the default model.
MAR05008 | deoxyuridine [cytosol] <-> deoxyuridine [extracellular] | several | - | SLC29A1 or SLC29A2 | 12838422, 12006583, 14747464, 16595656, 17187757, 17279066, 7479738
MAR06352 | deoxyuridine [extracellular] + Na+ [extracellular] -> deoxyuridine [cytosol] + Na+ [cytosol] | several | - | SLC28A2 or SLC28A1 or SLC28A3 | 12856181, 10772724 Closed in the default model.
MAR08868 | deoxyuridine [cytosol] -> deoxyuridine [nucleus] | several | - | - | - Closed in the default model.
MAR06362 | deoxyuridine [extracellular] + 2 Na+ [extracellular] -> deoxyuridine [cytosol] + 2 Na+ [cytosol] | several | - | SLC28A3 | 12856181 Closed in the default model.
MAR05013 | spermine [cytosol] <-> spermine [extracellular] | several | - | SLC22A1 | 1526979
Spermine Transport via Proton Antiport | H+ [cytosol] + spermine [extracellular] -> H+ [extracellular] + spermine [cytosol] | several | - | - | 21749716 Closed in the default model.
MAR05021 | ascorbate [extracellular] + Na+ [extracellular] -> ascorbate [cytosol] + Na+ [cytosol] | several | - | SLC23A2 or SLC23A1 | 14977409 Closed in the default model.
MAR08618 | ascorbate [cytosol] -> ascorbate [extracellular] | several | - | - | - Closed in the default model.
MAR06275 | ascorbate [extracellular] + 2 Na+ [extracellular] -> ascorbate [cytosol] + 2 Na+ [cytosol] | several | - | SLC23A2 or SLC23A1 | 12845532 Closed in the default model.
Transport of L-Ascorbate by Svct1 Or Svct2 Transporter | ascorbate [extracellular] + ATP [cytosol] + H2O [cytosol] + 2 Na+ [extracellular] -> ADP [cytosol] + ascorbate [cytosol] + H+ [cytosol] + 2 Na+ [cytosol] + Pi [cytosol] | several | - | SLC23A2 or SLC23A1 | 18094143, 11396616, 17222174 Closed in the default model.
MAR05035 | uridine [cytosol] <-> uridine [extracellular] | several | - | SLC29A1 or SLC29A2 | 12838422, 12006583, 14747464, 16595656, 17187757, 17279066, 7479738
MAR06351 | Na+ [extracellular] + uridine [extracellular] -> Na+ [cytosol] + uridine [cytosol] | several | - | SLC28A2 or SLC28A1 | 12856181, 10772724 Closed in the default model.
MAR07719 | uridine [cytosol] -> uridine [mitochondria] | several | - | SLC29A1 | - Closed in the default model.
MAR08862 | uridine [cytosol] -> uridine [nucleus] | several | - | - | - Closed in the default model.
MAR07718 | uridine [cytosol] -> uridine [lysosome] | several | - | SLC29A3 | - Closed in the default model.
MAR06358 | 2 Na+ [extracellular] + uridine [extracellular] -> 2 Na+ [cytosol] + uridine [cytosol] | several | - | SLC28A3 | 12856181 Closed in the default model.
Uridine Transport in via Proton Symport Reversible | H+ [extracellular] + uridine [extracellular] -> H+ [cytosol] + uridine [cytosol] | several | - | SLC28A3 | - Closed in the default model.
MAR05039 | deoxyadenosine [extracellular] + Na+ [extracellular] -> deoxyadenosine [cytosol] + Na+ [cytosol] | several | - | SLC28A1 | 12856181, 10772724 Closed in the default model.
MAR06367 | deoxyadenosine [cytosol] -> deoxyadenosine [extracellular] | several | - | SLC29A1 or SLC29A2 | 12838422, 12006583, 14747464, 16595656, 17187757, 17279066, 7479738 Closed in the default model.
MAR06363 | deoxyadenosine [extracellular] + 2 Na+ [extracellular] -> deoxyadenosine [cytosol] + 2 Na+ [cytosol] | several | - | SLC28A3 | 12856181 Closed in the default model.
MAR05040 | deoxycytidine [extracellular] + Na+ [extracellular] -> deoxycytidine [cytosol] + Na+ [cytosol] | several | - | SLC28A1 | 12856181, 10772724 Closed in the default model.
MAR06368 | deoxycytidine [cytosol] <-> deoxycytidine [extracellular] | several | - | SLC29A1 or SLC29A2 | 12838422, 12006583, 14747464, 16595656, 17187757, 17279066, 7479738
MAR06364 | deoxycytidine [extracellular] + 2 Na+ [extracellular] -> deoxycytidine [cytosol] + 2 Na+ [cytosol] | several | - | SLC28A3 | 12856181 Closed in the default model.
MAR08475 | deoxycytidine [cytosol] <-> deoxycytidine [mitochondria] | several | - | SLC29A1 or SLC29A2 | 12838422, 12006583, 14747464, 16595656, 17187757, 17279066, 7479738
MAR08476 | deoxycytidine [cytosol] <-> deoxycytidine [nucleus] | several | - | SLC29A1 or SLC29A2 | 12838422, 12006583, 14747464, 16595656, 17187757, 17279066, 7479738
MAR05041 | deoxyguanosine [extracellular] + Na+ [extracellular] -> deoxyguanosine [cytosol] + Na+ [cytosol] | several | - | SLC28A2 | 12856181, 10772724 Closed in the default model.
MAR06366 | deoxyguanosine [cytosol] <-> deoxyguanosine [extracellular] | several | - | SLC29A1 or SLC29A2 | 12838422, 12006583, 14747464, 16595656, 17187757, 17279066, 7479738
MAR06359 | deoxyguanosine [extracellular] + 2 Na+ [extracellular] -> deoxyguanosine [cytosol] + 2 Na+ [cytosol] | several | - | SLC28A3 | 12856181 Closed in the default model.
MAR04997 | deoxyguanosine [cytosol] -> deoxyguanosine [mitochondria] | several | - | SLC29A1 or SLC29A2 | 12006583, 16595656, 17187757, 3566277
MAR05444 | ATP [cytosol] + H2O [cytosol] + S-glutathionyl-2-4-dinitrobenzene [cytosol] -> ADP [cytosol] + H+ [cytosol] + Pi [cytosol] + S-glutathionyl-2-4-dinitrobenzene [extracellular] | several | - | ABCC5 | - Closed in the default model.
MAR05445 | ATP [cytosol] + H2O [cytosol] + S-glutathionyl-ethacrynic acid [cytosol] -> ADP [cytosol] + H+ [cytosol] + Pi [cytosol] + S-glutathionyl-ethacrynic acid [extracellular] | several | - | ABCC5 | - Closed in the default model.
MAR05987 | Fe2+ [extracellular] + H+ [extracellular] -> Fe2+ [cytosol] + H+ [cytosol] | several | - | SLC11A1 or SLC11A2 or SLC40A1 | 14530970
MAR09197 | Fe2+ [cytosol] -> Fe2+ [extracellular] | several | - | SLC40A1 | -
MAR05420 | Fe2+ [cytosol] -> Fe2+ [mitochondria] | several | - | SLC25A37 or SLC25A28 | - Closed in the default model.
Transport of Iron (Fe2+), Mitochondrial | Fe2+ [cytosol] + H+ [inner mitochondria] -> Fe2+ [mitochondria] + H+ [mitochondria] | several | - | - | 10383398, 12755454 Closed in the default model.
MAR05989 | H+ [extracellular] + zinc [extracellular] -> H+ [cytosol] + zinc [cytosol] | several | - | SLC7A6 or SLC39A14 or SLC11A2 or SLC39A8 or SLC39A5 or SLC39A6 or SLC39A3 or SLC39A1 or SLC39A4 or SLC39A2 or SLC39A10 | 14530970 Closed in the default model.
MAR06370 | zinc [cytosol] -> zinc [extracellular] | several | - | SLC30A1 | 12748859 Closed in the default model.
MAR06059 | H+ [extracellular] + thiamin [extracellular] -> H+ [cytosol] + thiamin [cytosol] | several | - | SLC19A2 or SLC19A3 | 14770311 Closed in the default model.
Transport of Thiamine | ATP [cytosol] + H2O [cytosol] + thiamin [cytosol] -> ADP [cytosol] + H+ [cytosol] + Pi [cytosol] + thiamin [extracellular] | several | - | - | 10964259, 8254515 Closed in the default model.
Thiamine Transprot (Passive - Red Blood Cell) | thiamin [extracellular] -> thiamin [cytosol] | several | - | - | 21749716 Closed in the default model.
Thiamine Transport in via Proton Antiport | H+ [cytosol] + thiamin [extracellular] <-> H+ [extracellular] + thiamin [cytosol] | several | - | SLC19A2 or SLC19A3 | -
MAR06185 | HCO3- [cytosol] + prostaglandin D2 [extracellular] + S-glutathionyl-2-4-dinitrobenzene [cytosol] -> HCO3- [extracellular] + prostaglandin D2 [cytosol] + S-glutathionyl-2-4-dinitrobenzene [extracellular] | several | - | SLCO1B1 | 14579113, 11076396 Closed in the default model.
MAR06186 | HCO3- [cytosol] + prostaglandin D2 [extracellular] + S-glutathionyl-ethacrynic acid [cytosol] -> HCO3- [extracellular] + prostaglandin D2 [cytosol] + S-glutathionyl-ethacrynic acid [extracellular] | several | - | SLCO1B1 | 14579113, 11076396 Closed in the default model.
MAR06200 | HCO3- [cytosol] + prostaglandin F2alpha [extracellular] + S-glutathionyl-2-4-dinitrobenzene [cytosol] -> HCO3- [extracellular] + prostaglandin F2alpha [cytosol] + S-glutathionyl-2-4-dinitrobenzene [extracellular] | several | - | SLCO1B1 | 14579113, 11076396 Closed in the default model.
MAR06201 | HCO3- [cytosol] + prostaglandin F2alpha [extracellular] + S-glutathionyl-ethacrynic acid [cytosol] -> HCO3- [extracellular] + prostaglandin F2alpha [cytosol] + S-glutathionyl-ethacrynic acid [extracellular] | several | - | SLCO1B1 | 14579113, 11076396 Closed in the default model.
MAR06354 | deoxyinosine [extracellular] + Na+ [extracellular] -> deoxyinosine [cytosol] + Na+ [cytosol] | several | - | SLC28A2 or SLC28A3 | 12856181, 10772724
MAR06369 | deoxyinosine [cytosol] -> deoxyinosine [extracellular] | several | - | SLC29A1 or SLC29A2 | 12838422, 12006583, 14747464, 16595656, 17187757, 17279066, 7479738 Closed in the default model.
MAR06365 | deoxyinosine [extracellular] + 2 Na+ [extracellular] -> deoxyinosine [cytosol] + 2 Na+ [cytosol] | several | - | SLC28A3 | 12856181 Closed in the default model.
MAR06991 | nitrite [cytosol] -> nitrite [extracellular] | several | - | - | - Closed in the default model.
Nitrite Dioxide Transport, Assumed Diffusion | H+ [extracellular] + nitrite [extracellular] <-> H+ [cytosol] + nitrite [cytosol] | several | - | - | -
MAR07629 | ATP [cytosol] + 2 Ca2+ [cytosol] + H2O [cytosol] -> ADP [cytosol] + 2 Ca2+ [extracellular] + H+ [cytosol] + Pi [cytosol] | several | 3.6.3.8 | ATP2C1 or ATP2B4 or ATP2C2 or ATP2B3 or ATP2B1 or ATP2A3 or ATP2B2 or ATP2A2 or ATP2A1 | - Closed in the default model.
Na+/Ca2+-NH4+ Antiport | Ca2+ [extracellular] + 4 Na+ [cytosol] + NH4+ [extracellular] -> Ca2+ [cytosol] + 4 Na+ [extracellular] + NH4+ [cytosol] | several | - | SLC24A1 or SLC24A2 | 10484410, 10662833, 11294880, 12379639, 14770312, 9478004 Closed in the default model.
MAR07630 | Ca2+ [cytosol] + 3 Na+ [extracellular] -> Ca2+ [extracellular] + 3 Na+ [cytosol] | several | - | SLC8A3 or SLC8A2 or SLC8A1 | - Closed in the default model.
Calcium (Ca+2) Transport via Diffusion (Extracellular to Cytosol) | Ca2+ [extracellular] -> Ca2+ [cytosol] | several | - | - | 21749716 Closed in the default model.
MAR07631 | Ca2+ [cytosol] + K+ [cytosol] + 4 Na+ [extracellular] -> Ca2+ [extracellular] + K+ [extracellular] + 4 Na+ [cytosol] | several | - | SLC24A1 or SLC24A4 or SLC24A2 or SLC24A3 or SLC24A5 | - Closed in the default model.
MAR07632 | Ca2+ [cytosol] + 4 Na+ [extracellular] + NH3 [cytosol] -> Ca2+ [extracellular] + 4 Na+ [cytosol] + NH3 [extracellular] | several | - | SLC24A1 or SLC24A2 | - Closed in the default model.
Ca ATPase | ATP [cytosol] + Ca2+ [cytosol] + H2O [cytosol] -> ADP [cytosol] + Ca2+ [extracellular] + H+ [extracellular] + Pi [cytosol] | several | 3.6.3.6 | ATP2B4 or ATP2B3 or ATP2B1 or ATP2B2 | 7876199, 8396145 Closed in the default model.
Transport of Homocarnosine | Ca2+ [cytosol] + H+ [extracellular] + homocarnosine [cytosol] -> Ca2+ [extracellular] + H+ [cytosol] + homocarnosine [extracellular] | several | - | - | 24514908 Closed in the default model.
MAR07639 | D-aspartate [extracellular] + H+ [extracellular] + K+ [cytosol] + 3 Na+ [extracellular] -> D-aspartate [cytosol] + H+ [cytosol] + K+ [extracellular] + 3 Na+ [cytosol] | several | - | SLC1A3 or SLC1A6 or SLC1A1 or SLC1A2 or SLC1A7 | - Closed in the default model.
MAR07640 | D-aspartate [cytosol] <-> D-aspartate [peroxisome] | several | - | - | -
D-Aspartate Transport, Extracellular | D-aspartate [cytosol] <-> D-aspartate [extracellular] | several | - | - | -
MAR07650 | ATP [cytosol] + estradiol-17beta 3-glucuronide [cytosol] + H2O [cytosol] -> ADP [cytosol] + estradiol-17beta 3-glucuronide [extracellular] + H+ [cytosol] + Pi [cytosol] | several | - | ABCC4 | -
MAR07651 | estradiol-17beta 3-glucuronide [extracellular] + HCO3- [cytosol] -> estradiol-17beta 3-glucuronide [cytosol] + HCO3- [extracellular] | several | - | SLCO1A2 or SLCO4A1 or SLCO1B3 or SLCO1B1 or SLCO1C1 | - Closed in the default model.
MAR07649 | estradiol-17beta 3-glucuronide [cytosol] <-> estradiol-17beta 3-glucuronide [endoplasmic reticulum] | several | - | SLCO1A2 or SLCO4A1 or SLCO1B3 or SLCO1B1 or SLCO1C1 | -
17Beta-Estradiol 3-Glucosiduronic Acid Transport by ABCa8 | ATP [cytosol] + estradiol-17beta 3-glucuronide [extracellular] + H2O [cytosol] -> ADP [cytosol] + estradiol-17beta 3-glucuronide [cytosol] + H+ [cytosol] + Pi [cytosol] | several | - | ABCA8 | - Closed in the default model.
MAR07666 | biotin [extracellular] + H+ [extracellular] -> biotin [cytosol] + H+ [cytosol] | several | - | SLC16A1 | -
MAR07665 | biotin [cytosol] -> biotin [nucleus] | several | - | - | - Closed in the default model.
Release of Biotin Across the Basolatral Membrane | biotin [cytosol] -> biotin [extracellular] | several | - | - | 1953660, 21749321
MAR07667 | ATP [cytosol] + biotin [extracellular] + H2O [cytosol] + 2 Na+ [extracellular] -> ADP [cytosol] + biotin [cytosol] + H+ [cytosol] + 2 Na+ [cytosol] + Pi [cytosol] | several | - | SLC5A6 | - Closed in the default model.
MAR09609 | biotin [extracellular] + 2 Na+ [extracellular] -> biotin [cytosol] + 2 Na+ [cytosol] | several | - | SLC5A6 | - Closed in the default model.
Biotin Transport via Sodium Symport | ATP [cytosol] + biotin [extracellular] + H2O [cytosol] + Na+ [extracellular] -> ADP [cytosol] + biotin [cytosol] + H+ [cytosol] + Na+ [cytosol] + Pi [cytosol] | several | - | SLC5A6 | 10329687, 10334869, 12646417, 15561972, 9516450 Closed in the default model.
Biotin Uptake (Antiport) | biotin [extracellular] + H+ [cytosol] -> biotin [cytosol] + H+ [extracellular] | several | - | SLC19A3 | 14770311, 15623830 Closed in the default model.
MAR08015 | vitamin D3 [cytosol] -> vitamin D3 [extracellular] | several | - | - | -
MAR08076 | 2 HCO3- [cytosol] + Na+ [cytosol] -> 2 HCO3- [extracellular] + Na+ [extracellular] | several | - | SLC4A7 or SLC4A4 or SLC4A9 or SLC4A5 | - Closed in the default model.
MAR08077 | 3 HCO3- [cytosol] + Na+ [cytosol] -> 3 HCO3- [extracellular] + Na+ [extracellular] | several | - | SLC4A7 or SLC4A4 or SLC4A9 or SLC4A5 | - Closed in the default model.
MAR08364 | acetone [extracellular] + H+ [extracellular] -> acetone [cytosol] + H+ [cytosol] | several | - | SLC16A7 or SLC16A3 or SLC16A1 | -
MAR08365 | acetone [cytosol] + H+ [inner mitochondria] -> acetone [mitochondria] + H+ [mitochondria] | several | - | SLC16A1 | -
Free Diffusion | acetone [mitochondria] -> acetone [extracellular] | several | - | - | 4358819
MAR08635 | bilirubin [extracellular] + HCO3- [cytosol] -> bilirubin [cytosol] + HCO3- [extracellular] | several | - | SLCO1B1 | - Closed in the default model.
MAR08922 | 2 ATP [cytosol] + 2 H2O [cytosol] + 3 L-metanephrine [cytosol] -> 2 ADP [cytosol] + 2 H+ [cytosol] + 3 L-metanephrine [extracellular] + 2 Pi [cytosol] | several | - | - | -
Transport of Metanephrine | L-metanephrine [extracellular] -> L-metanephrine [cytosol] | several | - | - | 24870542 Closed in the default model.
Metanephrine Secretion via Secretory Vesicle (ATP Driven) | ATP [cytosol] + H2O [cytosol] + L-metanephrine [cytosol] -> ADP [cytosol] + H+ [cytosol] + L-metanephrine [extracellular] + Pi [cytosol] | several | 1.1.1.37 | - | - Closed in the default model.
MAR08923 | ATP [cytosol] + H2O [cytosol] + phylloquinone [extracellular] -> ADP [cytosol] + H+ [cytosol] + phylloquinone [cytosol] + Pi [cytosol] | several | - | - | - Closed in the default model.
Transport of Vitamin K into Lymph | phylloquinone [cytosol] -> phylloquinone [extracellular] | several | - | - | 18841274 Closed in the default model.
MAR08929 | D-proline [extracellular] + H+ [extracellular] -> D-proline [cytosol] + H+ [cytosol] | several | - | SLC36A1 | - Closed in the default model.
D-Proline Transport, Extracellular | D-proline [cytosol] -> D-proline [extracellular] | several | - | - | - Closed in the default model.
MAR08932 | HCO3- [cytosol] + prostaglandin D2 [extracellular] -> HCO3- [extracellular] + prostaglandin D2 [cytosol] | several | - | SLCO2A1 | - Closed in the default model.
MAR09178 | etiocholanolone [cytosol] <-> etiocholanolone [extracellular] | several | - | - | -
MAR09180 | D-ornithine [cytosol] <-> D-ornithine [extracellular] | several | - | - | -
MAR09195 | creatinine [cytosol] <-> creatinine [extracellular] | several | - | SLC22A2 | -
MAR09619 | creatinine [extracellular] + H+ [extracellular] -> creatinine [cytosol] + H+ [cytosol] | several | - | SLC47A1 or SLC47A2 | - Closed in the default model.
MAR09649 | coproporphyrin I [cytosol] <-> coproporphyrin I [extracellular] | several | - | - | -
Transport by OATP1B Carriers into Extracellular Space | coproporphyrin I [extracellular] + HCO3- [cytosol] -> coproporphyrin I [cytosol] + HCO3- [extracellular] | several | - | SLCO1B3 or SLCO1B1 | 26383540 Closed in the default model.
Transport by Atb Binding Cassette Transporter ABCc2 into Extracellular Space | ATP [cytosol] + coproporphyrin I [cytosol] + H2O [cytosol] -> ADP [cytosol] + coproporphyrin I [extracellular] + H+ [cytosol] + Pi [cytosol] | several | 3.6.3.44 | ABCC2 | 19656454 Closed in the default model.
MAR09650 | coproporphyrin III [cytosol] <-> coproporphyrin III [extracellular] | several | - | - | -
Transport by OATP1B Carriers into Extracellular Space | coproporphyrin III [extracellular] + HCO3- [cytosol] -> coproporphyrin III [cytosol] + HCO3- [extracellular] | several | 3.6.3.44 | SLCO1B3 or SLCO1B1 or SLCO2B1 | 26383540 Closed in the default model.
Transport by Atb Binding Cassette Transporter ABCc2 into Extracellular Space | ATP [cytosol] + coproporphyrin III [cytosol] + H2O [cytosol] -> ADP [cytosol] + coproporphyrin III [extracellular] + H+ [cytosol] + Pi [cytosol] | several | - | ABCC2 or ABCB6 | 19656454, 25573285 Closed in the default model.
MAR02116 | vitamin D3 [cytosol] + H+ [inner mitochondria] -> H+ [mitochondria] + vitamin D3 [mitochondria] | several | - | FOSL1 | - Closed in the default model.
Vitamin D3 Transport from Mitochondria | vitamin D3 [mitochondria] -> vitamin D3 [cytosol] | several | - | - | - Closed in the default model.
Vitamin D3 Transport in Mitochondria | vitamin D3 [cytosol] -> vitamin D3 [mitochondria] | several | - | - | - Closed in the default model.
MAR02127 | calcitriol [cytosol] <-> calcitriol [mitochondria] | several | - | - | -
MAR02141 | calcitriol + H+ + NADPH + O2 -> calcitetrol + H2O + NADP+ | mitochondria | 1.14.13.126 | CYP24A1 | -
MAR04743 | 5-aminolevulinate [cytosol] <-> 5-aminolevulinate [mitochondria] | several | - | - | -
MAR06332 | ATP [mitochondria] + dADP [cytosol] -> ATP [cytosol] + dADP [mitochondria] | several | - | SLC25A19 | 14598172 Closed in the default model.
MAR07804 | dADP [mitochondria] + dCDP [cytosol] -> dADP [cytosol] + dCDP [mitochondria] | several | - | SLC25A19 | - Closed in the default model.
MAR06335 | ADP [mitochondria] + dADP [cytosol] -> ADP [cytosol] + dADP [mitochondria] | several | - | SLC25A19 | 14598172 Closed in the default model.
MAR07806 | dADP [mitochondria] + dGDP [cytosol] -> dADP [cytosol] + dGDP [mitochondria] | several | - | SLC25A19 | - Closed in the default model.
MAR07812 | dADP [cytosol] + dUDP [mitochondria] -> dADP [mitochondria] + dUDP [cytosol] | several | - | SLC25A19 | - Closed in the default model.
MAR07831 | dADP [mitochondria] + dUTP [cytosol] -> dADP [cytosol] + dUTP [mitochondria] | several | - | SLC25A19 | - Closed in the default model.
MAR07820 | dADP [cytosol] + dTDP [mitochondria] -> dADP [mitochondria] + dTDP [cytosol] | several | - | SLC25A19 | - Closed in the default model.
MAR07838 | dADP [mitochondria] + dTTP [cytosol] -> dADP [cytosol] + dTTP [mitochondria] | several | - | SLC25A19 | - Closed in the default model.
MAR07844 | dADP [mitochondria] + dCTP [cytosol] -> dADP [cytosol] + dCTP [mitochondria] | several | - | SLC25A19 | - Closed in the default model.
MAR07847 | dADP [mitochondria] + dGTP [cytosol] -> dADP [cytosol] + dGTP [mitochondria] | several | - | SLC25A19 | - Closed in the default model.
MAR07854 | dADP [mitochondria] + dATP [cytosol] -> dADP [cytosol] + dATP [mitochondria] | several | - | SLC25A19 | - Closed in the default model.
MAR07808 | dTDP [cytosol] + dUDP [mitochondria] -> dTDP [mitochondria] + dUDP [cytosol] | several | - | SLC25A19 | - Closed in the default model.
MAR07818 | dGDP [cytosol] + dTDP [mitochondria] -> dGDP [mitochondria] + dTDP [cytosol] | several | - | SLC25A19 | - Closed in the default model.
MAR07829 | dGDP [mitochondria] + dUTP [cytosol] -> dGDP [cytosol] + dUTP [mitochondria] | several | - | SLC25A19 | - Closed in the default model.
MAR06333 | ATP [mitochondria] + dGDP [cytosol] -> ATP [cytosol] + dGDP [mitochondria] | several | - | SLC25A19 | 14598172 Closed in the default model.
MAR07837 | dGDP [mitochondria] + dTTP [cytosol] -> dGDP [cytosol] + dTTP [mitochondria] | several | - | SLC25A19 | - Closed in the default model.
MAR06336 | ADP [mitochondria] + dGDP [cytosol] -> ADP [cytosol] + dGDP [mitochondria] | several | - | SLC25A19 | 14598172 Closed in the default model.
MAR07843 | dCTP [cytosol] + dGDP [mitochondria] -> dCTP [mitochondria] + dGDP [cytosol] | several | - | SLC25A19 | - Closed in the default model.
MAR07810 | dGDP [cytosol] + dUDP [mitochondria] -> dGDP [mitochondria] + dUDP [cytosol] | several | - | SLC25A19 | - Closed in the default model.
MAR07851 | dGDP [mitochondria] + dGTP [cytosol] -> dGDP [cytosol] + dGTP [mitochondria] | several | - | SLC25A19 | - Closed in the default model.
MAR07824 | dCDP [mitochondria] + dGDP [cytosol] -> dCDP [cytosol] + dGDP [mitochondria] | several | - | SLC25A19 | - Closed in the default model.
MAR07814 | dCDP [cytosol] + dUDP [mitochondria] -> dCDP [mitochondria] + dUDP [cytosol] | several | - | SLC25A19 | - Closed in the default model.
MAR07830 | dATP [cytosol] + dCDP [mitochondria] -> dATP [mitochondria] + dCDP [cytosol] | several | - | SLC25A19 | - Closed in the default model.
MAR07822 | dCDP [cytosol] + dTDP [mitochondria] -> dCDP [mitochondria] + dTDP [cytosol] | several | - | SLC25A19 | - Closed in the default model.
MAR07832 | dCDP [mitochondria] + dUTP [cytosol] -> dCDP [cytosol] + dUTP [mitochondria] | several | - | SLC25A19 | - Closed in the default model.
MAR07825 | ADP [mitochondria] + dCDP [cytosol] -> ADP [cytosol] + dCDP [mitochondria] | several | - | SLC25A19 | - Closed in the default model.
MAR07840 | dCDP [mitochondria] + dTTP [cytosol] -> dCDP [cytosol] + dTTP [mitochondria] | several | - | SLC25A19 | - Closed in the default model.
MAR07826 | ATP [mitochondria] + dCDP [cytosol] -> ATP [cytosol] + dCDP [mitochondria] | several | - | SLC25A19 | - Closed in the default model.
MAR07841 | dCDP [mitochondria] + dCTP [cytosol] -> dCDP [cytosol] + dCTP [mitochondria] | several | - | SLC25A19 | - Closed in the default model.
MAR07852 | dCDP [mitochondria] + dGTP [cytosol] -> dCDP [cytosol] + dGTP [mitochondria] | several | - | SLC25A19 | - Closed in the default model.
MAR07815 | ATP [mitochondria] + dTDP [cytosol] -> ATP [cytosol] + dTDP [mitochondria] | several | - | SLC25A19 | - Closed in the default model.
MAR07827 | dTDP [mitochondria] + dUTP [cytosol] -> dTDP [cytosol] + dUTP [mitochondria] | several | - | SLC25A19 | - Closed in the default model.
MAR07816 | ADP [mitochondria] + dTDP [cytosol] -> ADP [cytosol] + dTDP [mitochondria] | several | - | SLC25A19 | - Closed in the default model.
MAR07836 | dTDP [mitochondria] + dTTP [cytosol] -> dTDP [cytosol] + dTTP [mitochondria] | several | - | SLC25A19 | - Closed in the default model.
MAR07856 | dTDP [cytosol] -> dTDP [nucleus] | several | - | - | - Closed in the default model.
MAR07848 | dATP [cytosol] + dTDP [mitochondria] -> dATP [mitochondria] + dTDP [cytosol] | several | - | SLC25A19 | -
MAR07850 | dGTP [cytosol] + dTDP [mitochondria] -> dGTP [mitochondria] + dTDP [cytosol] | several | - | SLC25A19 | - Closed in the default model.
MAR06334 | ATP [mitochondria] + dUDP [cytosol] -> ATP [cytosol] + dUDP [mitochondria] | several | - | SLC25A19 | 14598172 Closed in the default model.
MAR07828 | dUDP [mitochondria] + dUTP [cytosol] -> dUDP [cytosol] + dUTP [mitochondria] | several | - | SLC25A19 | - Closed in the default model.
MAR06337 | ADP [mitochondria] + dUDP [cytosol] -> ADP [cytosol] + dUDP [mitochondria] | several | - | SLC25A19 | 14598172 Closed in the default model.
MAR07835 | dTTP [cytosol] + dUDP [mitochondria] -> dTTP [mitochondria] + dUDP [cytosol] | several | - | SLC25A19 | - Closed in the default model.
MAR07858 | dUDP [cytosol] -> dUDP [nucleus] | several | - | - | - Closed in the default model.
MAR07839 | dATP [cytosol] + dUDP [mitochondria] -> dATP [mitochondria] + dUDP [cytosol] | several | - | SLC25A19 | - Closed in the default model.
MAR07842 | dCTP [cytosol] + dUDP [mitochondria] -> dCTP [mitochondria] + dUDP [cytosol] | several | - | SLC25A19 | - Closed in the default model.
MAR07849 | dGTP [cytosol] + dUDP [mitochondria] -> dGTP [mitochondria] + dUDP [cytosol] | several | - | SLC25A19 | - Closed in the default model.
MAR07853 | dATP [cytosol] + dGDP [mitochondria] -> dATP [mitochondria] + dGDP [cytosol] | several | - | SLC25A19 | - Closed in the default model.
MAR09179 | D-ornithine [cytosol] -> D-ornithine [peroxisome] | several | - | - | - Closed in the default model.
Transport of Ornithine, Peroxisomal | D-ornithine [peroxisome] + H+ [cytosol] <-> D-ornithine [cytosol] + H+ [peroxisome] | several | - | - | 12807890
Transport of Ornithine, Extracellular Space | D-ornithine [cytosol] + H+ [extracellular] -> D-ornithine [extracellular] + H+ [cytosol] | several | - | - | 12807890 Closed in the default model.
MAR05424 | N-acetylneuraminate [cytosol] -> N-acetylneuraminate [nucleus] | several | - | - | - Closed in the default model.
MAR08828 | PI pool [cytosol] <-> PI pool [nucleus] | several | - | - | -
MAR08894 | GMP [cytosol] -> GMP [nucleus] | several | - | - | - Closed in the default model.
MAR07196 | H+ [cytosol] + N-acetylneuraminate [cytosol] <-> H+ [lysosome] + N-acetylneuraminate [lysosome] | several | - | SLC17A5 | -
MAR07727 | GMP [cytosol] -> GMP [lysosome] | several | - | - | - Closed in the default model.
MAR07331 | GMP [cytosol] <-> GMP [Golgi apparatus] | several | - | - | -
MAR07733 | GDP-L-fucose [cytosol] + GMP [Golgi apparatus] <-> GDP-L-fucose [Golgi apparatus] + GMP [cytosol] | several | - | SLC35C1 | -
MAR01672 | 7alpha-hydroxycholest-4-en-3-one [cytosol] -> 7alpha-hydroxycholest-4-en-3-one [endoplasmic reticulum] | several | - | - | 12543708 Closed in the default model.
Active Transport | 7alpha-hydroxycholest-4-en-3-one [endoplasmic reticulum] + ATP [endoplasmic reticulum] + H2O [endoplasmic reticulum] -> 7alpha-hydroxycholest-4-en-3-one [cytosol] + ADP [endoplasmic reticulum] + H+ [endoplasmic reticulum] + Pi [endoplasmic reticulum] | several | - | - | 12543708 Closed in the default model.
Transport of 7Alpha-Hydroxycholest-4-En-3-One, Active Transport | 7alpha-hydroxycholest-4-en-3-one [cytosol] + ATP [cytosol] + H2O [cytosol] -> ADP [cytosol] + H+ [cytosol] + Pi [cytosol] + 7alpha-hydroxycholest-4-en-3-one [extracellular] | several | - | ABCB11 or ABCC3 or ABCC11 | 19498215 Closed in the default model.
Transport of 7Alpha-Hydroxycholest-4-En-3-One, Sodium Symport | 7alpha-hydroxycholest-4-en-3-one [cytosol] + Na+ [cytosol] -> Na+ [extracellular] + 7alpha-hydroxycholest-4-en-3-one [extracellular] | several | - | SLC10A1 | 19498215 Closed in the default model.
MAR05203 | apoB100 [cytosol] -> apoB100 [endoplasmic reticulum] | several | - | - | 12006608 Closed in the default model.
MAR05211 | apoE [cytosol] -> apoE [endoplasmic reticulum] | several | - | - | 12006608 Closed in the default model.
MAR09177 | etiocholanolone [cytosol] <-> etiocholanolone [endoplasmic reticulum] | several | - | - | -
Transport of 3Alpha-Hydroxy-5Beta-Androstan-17-One, Endoplasmatic Reticulum | ATP [cytosol] + etiocholanolone [endoplasmic reticulum] + H2O [cytosol] -> ADP [cytosol] + etiocholanolone [cytosol] + H+ [cytosol] + Pi [cytosol] | several | - | - | 15290871 Closed in the default model.
Transport of 3Alpha-Hydroxy-5Beta-Androstan-17-One, Extracellular | ATP [cytosol] + etiocholanolone [cytosol] + H2O [cytosol] -> ADP [cytosol] + etiocholanolone [extracellular] + H+ [cytosol] + Pi [cytosol] | several | - | ABCB1 | 15290871 Closed in the default model.
Transport of Pristanoyl Coenzyme A, Peroxisomal | Pristanoyl Coenzyme A [peroxisome] <-> Pristanoyl Coenzyme A [cytosol] | several | - | - | -
Transport of Pristanoylcoa from Cytosol to Peroxisomes. | ATP [cytosol] + H2O [cytosol] + Pristanoyl Coenzyme A [cytosol] -> ADP [cytosol] + H+ [cytosol] + Pi [cytosol] + Pristanoyl Coenzyme A [peroxisome] | several | - | ABCD3 | 11356164 Closed in the default model.
Phosphatidylserine Flippase | ATP [cytosol] + H2O [cytosol] + PS-LD pool [extracellular] -> ADP [cytosol] + H+ [cytosol] + Pi [cytosol] + PS-LD pool [cytosol] | several | - | ATP8A1 or ATP10A | 10198212, 10856717, 11353404 Closed in the default model.
Phosphatidylserine Flippase | ATP [cytosol] + H2O [cytosol] + PS-LD pool [cytosol] -> ADP [cytosol] + H+ [cytosol] + Pi [cytosol] + PS-LD pool [mitochondria] | several | - | ATP8A1 or ATP10A | 10198212, 10856717, 11353404 Closed in the default model.
Transport of Phosphatidylserine | PS-LD pool [extracellular] <-> PS-LD pool [cytosol] | several | 2.7.8.8 | - | -
Phosphatidylserine Transport by ABCa1 | ATP [cytosol] + H2O [cytosol] + PS-LD pool [cytosol] -> ADP [cytosol] + H+ [cytosol] + Pi [cytosol] + PS-LD pool [extracellular] | several | - | ABCA1 | - Closed in the default model.
Cholesterol Ester Transporter | cholesterol-ester pool [extracellular] <-> cholesterol-ester pool [cytosol] | several | - | - | 12840657
Transport of Cholesterol Ester | cholesterol-ester pool [cytosol] -> cholesterol-ester pool [extracellular] | several | - | - | - Closed in the default model.
Free Diffusion | HCO3- [cytosol] -> HCO3- [mitochondria] | several | - | - | 911815 Closed in the default model.
Release of B12 by SIMPle Diffusion | cobamide-coenzyme [cytosol] -> cobamide-coenzyme [extracellular] | several | - | - | - Closed in the default model.
Transport of Adenosylcobalamin into the Intestine | cobamide-coenzyme [extracellular] -> cobamide-coenzyme [cytosol] | several | - | CUBN and CBLIF and AMN | 19832808 Closed in the default model.
Transport of Glycylproline by the Apical Pept1 Amino Acid Transporters | H+ [extracellular] + Glycylproline [extracellular] -> H+ [cytosol] + Glycylproline [cytosol] | several | - | SLC15A1 | 7858848, 14965252, 14977407, 10330047 Closed in the default model.
Transport of Glycylproline | Glycylproline [cytosol] <-> Glycylproline [extracellular] | several | - | - | 24870542
Hydrolysis of Leucylleucine | H2O + Leucylleucine -> 2 leucine | cytosol | - | LAP3 | 1908238, 1931152 Closed in the default model.
Transport of Leucylleucine by the Apical Pept1 Amino Acid Transporters | H+ [extracellular] + Leucylleucine [extracellular] -> H+ [cytosol] + Leucylleucine [cytosol] | several | - | SLC15A1 | 7858848, 14965252, 14977407, 10330047 Closed in the default model.
Transport of Leucylleucine, Reversible | Leucylleucine [cytosol] -> Leucylleucine [extracellular] | several | - | - | 24870542 Closed in the default model.
Transport of Prolylglycine by the Apical Pept1 Amino Acid Transporters | H+ [extracellular] + L-Prolinylglycine [extracellular] -> H+ [cytosol] + L-Prolinylglycine [cytosol] | several | - | SLC15A1 | 7858848, 14965252, 14977407, 10330047 Closed in the default model.
Transport of Prolylglycine | L-Prolinylglycine [cytosol] <-> L-Prolinylglycine [extracellular] | several | - | - | 24870542
Vitamin Transport by ABCa4 | ATP [cytosol] + H2O [cytosol] + retinal [extracellular] -> ADP [cytosol] + H+ [cytosol] + Pi [cytosol] + retinal [cytosol] | several | - | ABCA4 | - Closed in the default model.
Transport of Retinal | retinal [cytosol] <-> retinal [extracellular] | several | - | - | 24870542
Transport of O-Propanoylcarnitine | Na+ [cytosol] + O-propanoylcarnitine [cytosol] -> Na+ [extracellular] + O-propanoylcarnitine [extracellular] | several | - | SLC22A5 | -
Transport of O-Propanoylcarnitine | O-propanoylcarnitine [extracellular] -> O-propanoylcarnitine [cytosol] | several | - | - | - Closed in the default model.
Transport of O-Propanoylcarnitine, Sodium Symport | O-propanoylcarnitine [cytosol] -> O-propanoylcarnitine [extracellular] | several | - | - | - Closed in the default model.
Transport of 6Z,9Z-Octadecadienoylcarnitine | (6Z,9Z)-octadecadienoylcarnitine [cytosol] + Na+ [cytosol] -> Na+ [extracellular] + (6Z,9Z)-octadecadienoylcarnitine [extracellular] | several | - | SLC22A5 | - Closed in the default model.
Transport of 6Z,9Z-Octadecadienoylcarnitine | (6Z,9Z)-octadecadienoylcarnitine [extracellular] -> (6Z,9Z)-octadecadienoylcarnitine [cytosol] | several | - | - | - Closed in the default model.
Transport of L-Oleoylcarnitine | Na+ [cytosol] + octadecenoylcarnitine(5) [cytosol] -> Na+ [extracellular] + octadecenoylcarnitine(5) [extracellular] | several | - | SLC22A5 | - Closed in the default model.
Transport of L-Oleoylcarnitine | octadecenoylcarnitine(5) [extracellular] <-> octadecenoylcarnitine(5) [cytosol] | several | - | - | -
Transport of O-Octadecanoyl-R-Carnitine | Na+ [cytosol] + stearoylcarnitine [cytosol] -> Na+ [extracellular] + stearoylcarnitine [extracellular] | several | - | SLC22A5 | - Closed in the default model.
Transport of O-Octadecanoyl-R-Carnitine | stearoylcarnitine [extracellular] <-> stearoylcarnitine [cytosol] | several | - | - | -
Transport of Palmitoleoyl-Carnitine | Na+ [cytosol] + palmitoleoyl-carnitine [cytosol] -> Na+ [extracellular] + palmitoleoyl-carnitine [extracellular] | several | - | SLC22A5 | - Closed in the default model.
Transport of Palmitoleoyl-Carnitine | palmitoleoyl-carnitine [extracellular] <-> palmitoleoyl-carnitine [cytosol] | several | - | - | -
Transport of Elaidic Carnitine, Sodium Symport | (9E)-octadecenoylcarnitine [cytosol] + Na+ [cytosol] -> Na+ [extracellular] + (9E)-octadecenoylcarnitine [extracellular] | several | 3.1.1.4 | - | - Closed in the default model.
Transport of Elaidic Carnitine | (9E)-octadecenoylcarnitine [extracellular] -> (9E)-octadecenoylcarnitine [cytosol] | several | - | - | - Closed in the default model.
Transport of Elaidic Carnitine by Diffusion | (9E)-octadecenoylcarnitine [cytosol] -> (9E)-octadecenoylcarnitine [extracellular] | several | - | - | - Closed in the default model.
Transport of Tetradecanoyl Carnitine, Sodium Symport | Na+ [cytosol] + tetradecenoylcarnitine(5) [cytosol] -> Na+ [extracellular] + tetradecenoylcarnitine(5) [extracellular] | several | 3.1.1.4 | - | - Closed in the default model.
Transport of Tetradecanoyl Carnitine | tetradecenoylcarnitine(5) [extracellular] <-> tetradecenoylcarnitine(5) [cytosol] | several | - | - | -
Transport of 12-Hydroperoxyeicosa-5, 8, 10, 14-Tetraenoate, by FATP | 12(S)-HPETE [cytosol] + ATP [cytosol] + H2O [cytosol] -> 12(S)-HPETE [extracellular] + ADP [cytosol] + H+ [cytosol] + Pi [cytosol] | several | 3.1.1.4 | - | 9831619, 5555776, 23104810 Closed in the default model.
Transport of 12-Hydroperoxyeicosa-5, 8, 10, 14-Tetraenoate, by Diffusion | 12(S)-HPETE [extracellular] -> 12(S)-HPETE [cytosol] | several | - | - | 17494091, 17164132, 8593700
Transport of 15(S)-HPETE, Active Transport | 15(S)-HPETE [cytosol] + ATP [cytosol] + H2O [cytosol] -> ADP [cytosol] + H+ [cytosol] + Pi [cytosol] + 15(S)-HPETE [extracellular] | several | 3.1.1.4 | - | 23104810 Closed in the default model.
Transport of 15(S)-HPETE, Diffusion | 15(S)-HPETE [extracellular] -> 15(S)-HPETE [cytosol] | several | - | - | 17494091, 17164132, 8593700
Transport of 5-Amino-4-Oxopentanoate, Proton Symport | 5-aminolevulinate [cytosol] + 2 H+ [cytosol] <-> 2 H+ [extracellular] + 5-aminolevulinate [extracellular] | several | 3.1.1.4 | - | 11752223
5-Aminolevulinate Transport in via Proton Symport | H+ [extracellular] + 5-aminolevulinate [extracellular] -> 5-aminolevulinate [cytosol] + H+ [cytosol] | several | - | - | 21749716 Closed in the default model.
Transport of 11, 12-EET, FATP | 11,12-EET [cytosol] + ATP [cytosol] + H2O [cytosol] -> ADP [cytosol] + H+ [cytosol] + Pi [cytosol] + 11,12-EET [extracellular] | several | - | - | 23104810
Transport of 11, 12-EET, Diffusion | 11,12-EET [extracellular] -> 11,12-EET [cytosol] | several | - | - | 17494091, 17164132, 8593700 Closed in the default model.
Transport of 14, 15-EET, Active Transport | 14,15-EET [cytosol] + ATP [cytosol] + H2O [cytosol] -> ADP [cytosol] + H+ [cytosol] + Pi [cytosol] + 14,15-EET [extracellular] | several | - | - | 9831619, 5555776, 23104810
Transport of 14, 15-EET, Diffusion | 14,15-EET [extracellular] -> 14,15-EET [cytosol] | several | - | - | 17494091, 17164132, 8593700 Closed in the default model.
Transport of 12S-HHT, FATP | 12(S)-HHT [cytosol] + ATP [cytosol] + H2O [cytosol] -> ADP [cytosol] + H+ [cytosol] + Pi [cytosol] + 12(S)-HHT [extracellular] | several | - | - | 24653705, 9831619, 5555776, 23104810 Closed in the default model.

Subsystem: Transport reactions